One subsystem of AGORA2 Clostridium colicanis DSM 13634, a genome-scale metabolic model of Clostridium colicanis DSM 13634, version 2.01: 10 reactions and 4 genes.

reaction | equation | compartment | EC | gene rule | PMID
Alpha-Amylase, Extracellular (Strch1 -> Strch2) | 8 Water + starch, structure 1 (1,6-{7[1,4-Glc], 4[1,4-Glc]}) → 8 D-glucose + starch, structure 2 (1,6-{2[1,4-Glc], [1,4-Glc]}) | extracellular space | - | - | -
Oligo-1, 6-Glucosidase (Strch2 ->Strch3), Extracellular | Water + starch, structure 2 (1,6-{2[1,4-Glc], [1,4-Glc]}) → D-glucose + Maltose | extracellular space | - | - | -
1,4-beta-D-Glucan glucohydrolase | cellobiose + Water → 2 D-glucose | cytosol | 3.2.1.21 | CLCOL_RS10105 | -
beta-glucosidase (methyl-alpha-D-glucoside) | Water + alpha-Methyl-D-glucoside ⇌ D-glucose + methanol | cytosol | 3.2.1.21 | CLCOL_RS10105 | -
beta-glucosidase | Water + beta-Methylglucoside ⇌ D-glucose + methanol | cytosol | 3.2.1.21 | CLCOL_RS10105 | -
beta-fructofuranosidase | Water + Sucrose 6-phosphate → D-Fructose + D-Glucose 6-phosphate | cytosol | 3.2.1.26 | - | -
glycogen synthase (ADPGlc) | ADP alpha-D-glucoside(2-) → ADP + Glycogen + proton | cytosol | 2.4.1.21 | CLCOL_RS09420 | -
glycogen phosphorylase | Glycogen + hydrogenphosphate → D-Glucose 1-phosphate | cytosol | - | CLCOL_RS09425 | -
Alpha-Glucosidase | Water + Maltose → 2 D-glucose | cytosol | 3.2.1.20 | CLCOL_RS05890 | -
maltose-6-phosphate hydrolase | Water + Maltose 6-phosphate → D-Glucose 6-phosphate + D-glucose | cytosol | 3.2.1.122 | - | -

Subsystem: Starch and sucrose metabolism